Vitamin B2 metabolism in Sarcina nov ERR2221248
Subsystem of AGORA2 Sarcina nov ERR2221248, a genome-scale metabolic model of Sarcina nov ERR2221248, version 2.01. It holds 10 reactions and 10 genes.

reaction | equation | compartment | EC | gene rule | PMID
DB4PS: 3,4-Dihydroxy-2-butanone-4-phosphate synthase | D-ribulose 5-phosphate(2-) → 3,4-dihydroxy-2-butanone 4-phosphate + Formate + H+ | cytosol | 4.1.99.12 | ERR2221248.contigs.RAST.CDS.2882 and ERR2221248.contigs.RAST.CDS.2882 | -
RBFSa: riboflavin synthase | 4-(1-D-Ribitylamino)-5-aminouracil + 3,4-dihydroxy-2-butanone 4-phosphate → 6,7-Dimethyl-8-(1-D-ribityl)lumazine + 2 H2O + phosphate | cytosol | 2.5.1.9 | ERR2221248.contigs.RAST.CDS.2883 | -
RBFSb: riboflavin synthase | 2 6,7-Dimethyl-8-(1-D-ribityl)lumazine → 4-(1-D-Ribitylamino)-5-aminouracil + Riboflavin | cytosol | 2.5.1.9 | ERR2221248.contigs.RAST.CDS.2881 | -
RBFK: Riboflavin Kinase | ATP + Riboflavin → ADP + FMN + H+ | cytosol | 2.7.1.26 | ERR2221248.contigs.RAST.CDS.1951 and ERR2221248.contigs.RAST.CDS.1951 | -
FMNAT: FMN Adenylyltransferase | ATP + FMN + H+ → FAD + Diphosphate | cytosol | 2.7.7.2 | ERR2221248.contigs.RAST.CDS.1951 and ERR2221248.contigs.RAST.CDS.1951 | -
GTPCII: GTP cyclohydrolase II | GTP + 3 H2O → 2,5-Diamino-6-hydroxy-4-(5-phosphoribosylamino)-pyrimidine + Formate + 2 H+ + Diphosphate | cytosol | 3.5.4.25 | ERR2221248.contigs.RAST.CDS.2882 | -
DHPPDA: diaminohydroxyphosphoribosylaminopyrimidine deaminase | 2,5-Diamino-6-hydroxy-4-(5-phosphoribosylamino)-pyrimidine + H2O + H+ → 5-Amino-6-(5-phosphoribosylamino)uracil + Ammonium | cytosol | 3.5.4.26 | ERR2221248.contigs.RAST.CDS.2880 and ERR2221248.contigs.RAST.CDS.2880 | -
APRAUR: 5-amino-6-(5-phosphoribosylamino)uracil reductase | 5-Amino-6-(5-phosphoribosylamino)uracil + H+ + NADPH → 5-Amino-6-(5-phosphoribitylamino)uracil + NADP+ | cytosol | 1.1.1.193 | ERR2221248.contigs.RAST.CDS.2880 | -
GTPDPK: GTP diphosphokinase | ATP + GTP → AMP + Guanosine 3-diphosphate 5-triphosphate + H+ | cytosol | 2.7.6.5 | ERR2221248.contigs.RAST.CDS.2292 or (ERR2221248.contigs.RAST.CDS.72 or ERR2221248.contigs.RAST.CDS.861) | -
NTD5_a: 5-Nucleotidase (dTMP) | H2O + NMN → phosphate + N-Ribosylnicotinamide | cytosol | 3.1.3.35, 3.1.3.5, 3.1.3.89 | ERR2221248.contigs.RAST.CDS.2278 or ERR2221248.contigs.RAST.CDS.2279 | -

Genes: ERR2221248.contigs.RAST.CDS.2880, ERR2221248.contigs.RAST.CDS.2882, ERR2221248.contigs.RAST.CDS.1951, ERR2221248.contigs.RAST.CDS.2292, ERR2221248.contigs.RAST.CDS.72, ERR2221248.contigs.RAST.CDS.861, ERR2221248.contigs.RAST.CDS.2278, ERR2221248.contigs.RAST.CDS.2279, ERR2221248.contigs.RAST.CDS.2883, ERR2221248.contigs.RAST.CDS.2881